Results_151012_glucose_0.25_iMM904_NADcorrected_1127_FTHFLm_YPD (tlawrence3/Tasmanian-Devil): Alternate Carbon Metabolism
Organism: Saccharomyces cerevisiae S288C
4 reactions and 2 genes.
The model file names no subsystems; reactions are grouped by the subsystem or pathway that their identifiers have in BiGG, VMH, KEGG or MetaCyc, so a group may be only a fragment of its pathway.

reaction | equation | compartment | EC | gene rule | PMID
Aldehyde dehydrogenase (acetaldehyde, NADP) | Acetaldehyde + H2O + NADP+ → Acetate + 2 H + Nicotinamide adenine dinucleotide phosphate reduced | cytosol | 1.2.1.-, 1.2.1.4, 1.2.1.5 | ALD6 | -
Glucosamine-6-phosphate deaminase | D Glucosamine 6 phosphate + H2O → D Fructose 6 phosphate + Ammonium | cytosol | 3.5.99.6 | - | -
Lactaldehyde dehydrogenase | H2O + L_Lactaldehyde + NAD+ → 2 H + L_Lactate + Nicotinamide adenine dinucleotide reduced | cytosol | 1.2.1.22 | - | -
Ribokinase | ATP + D_Ribose → ADP + H + alpha D Ribose 5 phosphate | cytosol | 2.7.1.15 | RBK1 | -